One subsystem of AGORA2 Acinetobacter calcoaceticus TG19593, a genome-scale metabolic model of Acinetobacter calcoaceticus TG19593, version 2.01: 6 reactions and 15 genes.

- Nicotinamide adenine dinucleotide + All-trans-Retinol <-> proton + Nicotinamide adenine dinucleotide - reduced + All-trans-Retinal in the cytosol. Retinol Dehydrogenase (All-Trans) (EC 1.1.1.1, 1.1.1.105), encoded by WP_017392120.1 or B791_RS0104480 or B791_RS0115385 or WP_017392173.1 or WP_017391110.1 or B791_RS0106820 or DY143_RS12905 [WP_003655435.1] or B791_RS0118480 or B791_RS0115040 or B791_RS0113450 or WP_017391912.1. Rhea 21287; KEGG R02124; MetaNetX MNXR103439.
- Water + Nicotinamide adenine dinucleotide + All-trans-Retinal -> 2 proton + Nicotinamide adenine dinucleotide - reduced + all-trans-retinoate in the cytosol. Retinal Dehydrogenase (EC 1.2.1.36), encoded by B791_RS0109755. Rhea 42083; KEGG R02123; MetaNetX MNXR103412.
- All-trans-Retinol <-> 11-cis-retinol in the cytosol. Retinol Isomerase (11-Cis) (EC 5.2.1.7), encoded by tpiA [WP_005045099.1]. MetaNetX MNXR104002.
- Palmitoyl-CoA (n-C16:0CoA) + 11-cis-retinol <-> 11-Cis-Retinyl-Palmitate + Coenzyme A in the cytosol. Long-Chain-Alcohol O-Fatty-Acyltransferase (EC 2.3.1.75, 2.3.1.76, 2.3.1.135), encoded by B791_RS0108455 or WP_017391296.1. KEGG R08381.
- Acyl coenzyme A + All-trans-Retinol <-> Retinyl Ester + Coenzyme A + proton in the cytosol. Acyl-CoA:retinol O-acyltransferase, encoded by B791_RS0108455 or WP_017391296.1.
- 9-cis-Retinal + Water + Nicotinamide adenine dinucleotide <-> 9-cis-retinoate + 2 proton + Nicotinamide adenine dinucleotide - reduced in the cytosol. retinal:NAD+ oxidoreductase, encoded by B791_RS0109755.

Genes: B791_RS0108455, WP_017391296.1, B791_RS0109755, WP_017392120.1, B791_RS0104480, B791_RS0115385, WP_017392173.1, WP_017391110.1, B791_RS0106820, DY143_RS12905, B791_RS0118480, B791_RS0115040, B791_RS0113450, WP_017391912.1, tpiA

Subsystem: Vitamin A metabolism